SRR9205872.asm1 (Gibbons-Lab/2021_microbiome_course_data): Alginate biosynthesis
Organism: an organism or community that the file does not name
4 reactions and 2 genes.
The model file names no subsystems; reactions are grouped by the subsystem or pathway that their identifiers have in BiGG, VMH, KEGG or MetaCyc, so a group may be only a fragment of its pathway.

- GDP-D-mannose + H2O + 2 NAD+ => GDP D mannuronate + 3 H+ + 2 NADH in the cytosol. GDP mannose 6 dehydrogenase, encoded by k141_1143_27.
- 5 GDP D mannuronate [cytosol] + H2O [cytosol] => 5 GDP [cytosol] + 5 H+ [periplasm] + Prealginate KT2440 beta 1 4 linked copolymers of beta D mannuronic acid 5 units [periplasm]. Prealginate biosynthesis from KT2440, no gene assigned.
- 5 Acetyl-CoA [cytosol] + Prealginate KT2440 beta 1 4 linked copolymers of beta D mannuronic acid 5 units [periplasm] => Alginate 5 units of D mannuronate completelly acetylated [periplasm] + 5 CoA [cytosol]. O Acetylation of Alginate  5 units   acetyl coa dependent, encoded by k141_710_17.
- Alginate 5 units of D mannuronate completelly acetylated [periplasm] => Alginate 5 units of D mannuronate completelly acetylated [extracellular space]. Alginate secretion  AlgE dependent, no gene assigned.

Genes: k141_710_17, k141_1143_27